One subsystem of 2702.149 (emmamglass/bacterialvaginosis_interactions), a genome-scale metabolic model of Gardnerella vaginalis: 34 reactions and 34 genes.
The model file names no subsystems; reactions are grouped by the subsystem or pathway that their identifiers have in BiGG, VMH, KEGG or MetaCyc, so a group may be only a fragment of its pathway.
Identifiers like gvg:HMPREF0421_20750 are KEGG genes, often of other species, which seem to stand in for this genome's matching genes.

- Orotidylic acid + H+ -> CO2 + UMP in the cytosol. ODCase (EC 4.1.1.23), encoded by gvg:HMPREF0421_20750 or gvh:HMPREF9231_0805.
- H2O + UMP -> Phosphate + Uridine in the cytosol. Rxnqt-4150 (EC 3.1.3.5), encoded by bih:BIP78_1623.
- Uridine + Phosphate <-> Uracil + Ribose 1-phosphate in the cytosol. Uridine:Phosphate Alpha-D-Ribosyltransferase (EC 2.4.2.2, 2.4.2.3), encoded by psyt:DSAG12_03462.
- Deoxyuridine + Phosphate <-> Uracil + deoxyribose-1-phosphate in the cytosol. deoxyuridine:orthophosphate 2-deoxy-D-ribosyltransferase (EC 2.4.2.1, 2.4.2.23, 2.4.2.3), encoded by psyt:DSAG12_03462.
- Uracil + PRPP -> PPi + H+ + UMP in the cytosol. UMP diphosphorylase (EC 2.4.2.9), encoded by gvg:HMPREF0421_20089.
- ATP + H+ + UMP <-> ADP + UDP in the cytosol. Ump Kinase (EC 2.7.4.14, 2.7.4.22, 2.7.4.4), encoded by ske:Sked_19860 or gvg:HMPREF0421_20809.
- Uridine + TTP <-> H+ + UMP + dTDP in the cytosol. dTTP:uridine 5'-phosphotransferase (EC 2.7.1.48), no gene assigned.
- ATP + H+ + dTMP <-> dTDP + ADP in the cytosol. Thymidylate Kinase (EC 2.7.4.12, 2.7.4.13, 2.7.4.9), encoded by gvg:HMPREF0421_20269.
- H2CO3 + H2O + 2 ATP + L-Glutamine -> Carbamoylphosphate + 2 ADP + Phosphate + L-Glutamate + 2 H+ in the cytosol. CARBPSYN-RXN (EC 6.3.5.5), encoded by gvh:HMPREF9231_0806 or haxi:HAALTHF_04080n or gvg:HMPREF0421_20757.
- L-Aspartate + Carbamoylphosphate -> N-Carbamoyl-L-aspartate + Phosphate + H+ in the cytosol. ASPCARBTRANS-RXN (EC 2.1.3.2), encoded by gvh:HMPREF9231_0816.
- H+ + N-Carbamoyl-L-aspartate <-> H2O + S-Dihydroorotate in the cytosol. Dihydroorotase (EC 3.5.2.3), encoded by gvg:HMPREF0421_20749.
- NAD + S-Dihydroorotate <-> NADH + Orotate + H+ in the cytosol. (S)-Dihydroorotate:Nad+ Oxidoreductase (EC 1.3.1.14, 1.3.3.2), encoded by gvg:HMPREF0421_20752.
- PPi + H+ + Orotidylic acid <-> PRPP + Orotate in the cytosol. OPRT (EC 2.4.2.10), encoded by gvh:HMPREF9231_0811 or bla:BLA_0674.
- Chinone + S-Dihydroorotate <-> Quinol + Orotate in the cytosol. (S)-dihydroorotate:quinone oxidoreductase (EC 1.3.5.2), encoded by gvh:HMPREF9231_1161.
- Pseudouridine + ATP <-> Pseudouridine 5'-phosphate + ADP + H+ in the cytosol. ATP:pseudouridine 5'-phosphotransferase (EC 2.7.1.83), encoded by gvg:HMPREF0421_21148.
- dCMP + H2O -> Deoxycytidine + Phosphate in the cytosol. 5'-Nucleotidase (Dcmp) (EC 3.1.3.-, 3.1.3.5), encoded by bih:BIP78_1623.
- CMP + H2O -> Cytidine + Phosphate in the cytosol. Cytidine-5'-Monophosphate Phosphohydrolase (EC 3.1.3.5, 3.1.3.91), encoded by bih:BIP78_1623.
- ATP + CMP + H+ <-> ADP + CDP in the cytosol. Cytidylate Kinase (EC 2.7.4.14, 2.7.4.25), encoded by ske:Sked_19860.
- CDP + trdrd <-> dCDP + H2O + trdox in the cytosol. 2'-Deoxycytidine diphosphate:oxidized-thioredoxin 2'-oxidoreductase (EC 1.17.4.1), encoded by mev:Metev_0772 or gvg:HMPREF0421_21332 or gvg:HMPREF0421_21333.
- ATP + H+ + dCMP <-> ADP + dCDP in the cytosol. Cytidylate Kinase (EC 2.7.4.14, 2.7.4.25), encoded by ske:Sked_19860.
- UDP + trdrd <-> dUDP + trdox + H2O in the cytosol. 2'-Deoxyuridine 5'-diphosphate:oxidized-thioredoxin (EC 1.17.4.1), encoded by mev:Metev_0772 or gvg:HMPREF0421_21332 or gvg:HMPREF0421_21333.
- ATP + H+ + dUMP <-> ADP + dUDP in the cytosol. ATP:dUMP phosphotransferase (EC 2.7.4.4, 2.7.4.9), encoded by gvg:HMPREF0421_20269.
- ATP + dUDP <-> ADP + dUTP in the cytosol. Atp:Dudp Phosphotransferase (EC 2.7.4.6), no gene assigned.
- dUTP + H2O -> dUMP + PPi + 2 H+ in the cytosol. Dutp Pyrophosphatase (EC 3.6.1.19, 3.6.1.23), encoded by gvg:HMPREF0421_20624 or cst:CLOST_0588 or gvh:HMPREF9231_1158 or hadh:FRZ61_49710.
- 5-10-Methylenetetrahydrofolate + dUMP -> dTMP + Dihydrofolate in the cytosol. 5,10-Methylenetetrahydrofolate:dUMP C-methyltransferase (EC 2.1.1.45), encoded by gvg:HMPREF0421_20547.
- H2O + dTMP -> Thymidine + Phosphate in the cytosol. 5'-nucleotidase (dTMP) (EC 3.1.3.35, 3.1.3.5), encoded by bih:BIP78_1623.
- H2O + dUMP -> Phosphate + Deoxyuridine in the cytosol. 5'-Nucleotidase (Dump) (EC 3.1.3.5), encoded by bih:BIP78_1623.
- dCTP + H2O + H+ <-> NH3 + dUTP in the cytosol. Dctp Deaminase (EC 3.5.4.13), encoded by gvg:HMPREF0421_20194.
- NADPH + H+ + trdox <-> NADP + trdrd in the cytosol. Thioredoxin Reductase (Nadph) (EC 1.6.4.5, 1.8.1.9), encoded by tvo:TVG1183005 or cmr:Cycma_1744 or gvg:HMPREF0421_20118 or tsm:ASU32_13775.
- H2O + CMP <-> Cytosine + alpha-D-Ribose 5-phosphate in the cytosol. Cytidine-5'-Monophosphate Phosphoribohydrolase (EC 3.2.2.10), encoded by prag:EKN56_03970.
- UppppU + H2O -> UTP + H+ + UMP in the cytosol. P1,P4-Bis(5'-Uridyl)-Tetraphosphate Uridylohydrolase (EC 3.6.1.17), encoded by pas:Pars_2202.
- H2O + ATP + L-Glutamine + UTP -> CTP + ADP + Phosphate + L-Glutamate + 2 H+ in the cytosol. CTP synthase (EC 6.3.4.2), encoded by gvg:HMPREF0421_21084.
- H2O + CTP + H+ <-> NH3 + UTP in the cytosol. CTP aminohydrolase (EC 3.5.4.13), encoded by gvg:HMPREF0421_20194.
- ATP + NH3 + UTP -> ADP + Phosphate + CTP + 2 H+ in the cytosol. Utp:Ammonia Ligase (Adp-Forming) (EC 6.3.4.2), encoded by gvg:HMPREF0421_21084.

Genes: psyt:DSAG12_03462, gvg:HMPREF0421_20752, gvg:HMPREF0421_20750, gvh:HMPREF9231_0805, gvg:HMPREF0421_20624, cst:CLOST_0588, gvh:HMPREF9231_1158, hadh:FRZ61_49710, gvh:HMPREF9231_0806, haxi:HAALTHF_04080n, gvg:HMPREF0421_20757, mev:Metev_0772, gvg:HMPREF0421_21332, gvg:HMPREF0421_21333, tvo:TVG1183005, cmr:Cycma_1744, gvg:HMPREF0421_20118, tsm:ASU32_13775, gvh:HMPREF9231_0816, gvg:HMPREF0421_21148, gvg:HMPREF0421_20547, bih:BIP78_1623, ske:Sked_19860, gvg:HMPREF0421_20809, gvh:HMPREF9231_0811, bla:BLA_0674, gvg:HMPREF0421_21084, gvg:HMPREF0421_20089, gvg:HMPREF0421_20269, gvg:HMPREF0421_20194, prag:EKN56_03970, gvg:HMPREF0421_20749, pas:Pars_2202, gvh:HMPREF9231_1161

Subsystem: Pyrimidine metabolism